# Glycine, serine and threonine metabolism - Mycobacterium tuberculosis variant africanum
KEGG pathway maf00260
Organism: Mycobacterium tuberculosis variant africanum (Prokaryotes > Bacteria > Actinomycetota > Mycobacterium)
Derived from the reference map by orthology, which does not show that the pathway is active here.
Class: Metabolism > Amino acid metabolism

[Threonine biosynthesis, aspartate => homoserine => threonine (module M00018, complete in this genome)]
1. L-Aspartate => 4-Phospho-L-aspartate. ATP + L-Aspartate <=> ADP + 4-Phospho-L-aspartate (R00480, EC 2.7.2.4). Catalysed by aspartate kinase: ask (MAF_37180).
2. 4-Phospho-L-aspartate => L-Aspartate 4-semialdehyde. L-Aspartate 4-semialdehyde + Orthophosphate + NADP+ <=> 4-Phospho-L-aspartate + NADPH + H+ (R02291, EC 1.2.1.11). Catalysed by aspartate-semialdehyde dehydrogenase: asd (MAF_37170).
3. L-Aspartate 4-semialdehyde <=> L-Homoserine. L-Homoserine + NAD+ <=> L-Aspartate 4-semialdehyde + NADH + H+ (R01773, EC 1.1.1.3). Catalysed by homoserine dehydrogenase: thrA (MAF_13160). Alternatively: L-Homoserine + NADP+ <=> L-Aspartate 4-semialdehyde + NADPH + H+ (R01775, EC 1.1.1.3). Catalysed by homoserine dehydrogenase: thrA.
4. L-Homoserine => O-Phospho-L-homoserine. ATP + L-Homoserine <=> ADP + O-Phospho-L-homoserine (R01771, EC 2.7.1.39). Catalysed by homoserine kinase: thrB (MAF_13180).
5. O-Phospho-L-homoserine => L-Threonine. O-Phospho-L-homoserine + H2O <=> L-Threonine + Orthophosphate (R01466, EC 4.2.3.1). Catalysed by threonine synthase: thrC (MAF_13170).

[Serine biosynthesis, glycerate-3P => serine (module M00020, complete in this genome)]
1. 3-Phospho-D-glycerate <=> 3-Phosphonooxypyruvate. 3-Phospho-D-glycerate + NAD+ <=> 3-Phosphonooxypyruvate + NADH + H+ (R01513, EC 1.1.1.95). Catalysed by D-3-phosphoglycerate dehydrogenase / 2-oxoglutarate reductase: serA2 (MAF_07380), serA1 (MAF_30010).
2. 3-Phosphonooxypyruvate <=> O-Phospho-L-serine. O-Phospho-L-serine + 2-Oxoglutarate <=> 3-Phosphonooxypyruvate + L-Glutamate (R04173, EC 2.6.1.52). Catalysed by phosphoserine aminotransferase: serC (MAF_08930).
3. O-Phospho-L-serine => L-Serine. O-Phospho-L-serine + H2O <=> L-Serine + Orthophosphate (R00582, EC 3.1.3.3). Catalysed by phosphoserine phosphatase: serB2 (MAF_30490).

[Glycine cleavage system (module M00621, complete in this genome)]
1. Glycine + Lipoylprotein <=> [Protein]-S8-aminomethyldihydrolipoyllysine + CO2 (R03425, EC 1.4.4.2). Catalysed by glycine cleavage system P protein (glycine dehydrogenase): gcvB (MAF_18540).
2. [Protein]-S8-aminomethyldihydrolipoyllysine + Tetrahydrofolate <=> Dihydrolipoylprotein + 5,10-Methylenetetrahydrofolate + Ammonia (R04125, EC 2.1.2.10). Catalysed by glycine cleavage system T protein (aminomethyltransferase): gcvT (MAF_22220).
3. Dihydrolipoylprotein => Lipoylprotein. Dihydrolipoylprotein + NAD+ <=> Lipoylprotein + NADH + H+ (R03815, EC 1.8.1.4). Catalysed by dihydrolipoyl dehydrogenase: lpd (MAF_04650).
4. From the substrate of step 2: Glycine + Tetrahydrofolate => Ammonia + 5,10-Methylenetetrahydrofolate. Glycine + Tetrahydrofolate + NAD+ <=> 5,10-Methylenetetrahydrofolate + Ammonia + CO2 + NADH + H+ (R01221, EC 1.4.1.27). Catalysed by glycine cleavage system P protein (glycine dehydrogenase): gcvB; dihydrolipoyl dehydrogenase: lpd; glycine cleavage system T protein (aminomethyltransferase): gcvT; glycine cleavage system H protein: gcvH (MAF_18480).

[Further reactions]
Glycine <=> L-Serine. 5,10-Methylenetetrahydrofolate + Glycine + H2O <=> Tetrahydrofolate + L-Serine (R00945, EC 2.1.2.1). Catalysed by glycine hydroxymethyltransferase: glyA2 (MAF_00700), glyA1 (MAF_11080).
L-Serine => Pyruvate. L-Serine <=> Pyruvate + Ammonia (R00220, EC 4.3.1.17, 4.3.1.19). Catalysed by L-serine dehydratase: sdaA (MAF_00690); threonine dehydratase: ilvA (MAF_15860).
L-Serine + L-Homocysteine => L-Cystathionine. L-Serine + L-Homocysteine <=> L-Cystathionine + H2O (R01290, EC 4.2.1.22). Catalysed by cystathionine beta-synthase: cbs (MAF_10900).
Glycine => Glyoxylate. Glycine + H2O + Oxygen <=> Glyoxylate + Ammonia + Hydrogen peroxide (R00366, EC 1.4.3.3). Catalysed by D-amino-acid oxidase: aao (MAF_19280).
Aminoacetone => Methylglyoxal. Aminoacetone + H2O + Oxygen <=> Methylglyoxal + Ammonia + Hydrogen peroxide (R02529, EC 1.4.3.4). Catalysed by monoamine oxidase: aofH (MAF_31790).
L-Threonine => 2-Oxobutanoate. L-Threonine <=> 2-Oxobutanoate + Ammonia (R00996, EC 4.3.1.19). Catalysed by threonine dehydratase: ilvA.
L-Serine => L-Cysteine. L-Serine + Hydrogen sulfide <=> L-Cysteine + H2O (R00891, EC 4.2.1.22). Catalysed by cystathionine beta-synthase: cbs.
L-Serine => Phosphatidylserine. CDP-diacylglycerol + L-Serine <=> CMP + Phosphatidylserine (R01800, EC 2.7.8.8). Catalysed by CDP-diacylglycerol---serine O-phosphatidyltransferase: pssA (MAF_04380).
L-Serine => L-Tryptophan. L-Serine + Indoleglycerol phosphate <=> L-Tryptophan + D-Glyceraldehyde 3-phosphate + H2O (R02722, EC 4.2.1.20). Catalysed by tryptophan synthase alpha chain: trpA (MAF_16250); tryptophan synthase beta chain: trpB (MAF_16240).
D-Glycerate => 2-Phospho-D-glycerate. D-Glycerate + ATP <=> 2-Phospho-D-glycerate + ADP (R08572, EC 2.7.1.165). Catalysed by glycerate 2-kinase: MAF_22160.
2-Phospho-D-glycerate <=> 3-Phospho-D-glycerate (R01518, EC 5.4.2.11). Catalysed by 2,3-bisphosphoglycerate-dependent phosphoglycerate mutase: gpm1 (MAF_04930).

[Modules complete in this genome]
Serine biosynthesis, glycerate-3P => serine (M00020)
Threonine biosynthesis, aspartate => homoserine => threonine (M00018)
Glycine cleavage system (M00621)
